Mus musculus (SchroederLabWSU/ecMMU1868-TPS): Nucleotide interconversion (part 3 of 4)
Organism: Mus musculus
488 reactions and 114 genes.

269. 5'-nucleotidase (dGMP), EC 3.1.3.5, 3.1.3.89
   Dgmp + Water + 64.0983 prot_A0A1W2P6J4 → Deoxyguanosine + Orthophosphate  (cytoplasm)
   Genes: Nt5c1b
   Rhea 29379, 29380; KEGG R01968; MetaNetX MNXR102038

270. 5'-nucleotidase (dGMP), EC 3.1.3.5, 3.1.3.89
   Dgmp + Water + 9.4162 prot_A3KFX0 → Deoxyguanosine + Orthophosphate  (cytoplasm)
   Genes: Nt5c1a
   Rhea 29379, 29380; KEGG R01968; MetaNetX MNXR102038

271. 5'-nucleotidase (dGMP), EC 3.1.3.5, 3.1.3.89
   Dgmp + Water + 2.58933 prot_A0A0N4SVS9 → Deoxyguanosine + Orthophosphate  (cytoplasm)
   Genes: Nt5c3
   Rhea 29379, 29380; KEGG R01968; MetaNetX MNXR102038

272. 5'-nucleotidase (dGMP), EC 3.1.3.5, 3.1.3.89
   Dgmp + Water + 14.7833 prot_Q61503 → Deoxyguanosine + Orthophosphate  (cytoplasm)
   Genes: Nt5e
   Rhea 29379, 29380; KEGG R01968; MetaNetX MNXR102038

273. Adenosine monophosphate deaminase, EC 3.5.4.17, 3.5.4.6
   Adenosine Monophosphate + Water + Proton + 0.00247337 prot_A0A0G2JFD4 → Inosine-5'-Monophosphate + Ammonium  (cytoplasm)
   Genes: Ampd1
   Rhea 14777, 14778; KEGG R00181; MetaNetX MNXR95824

274. Adenosine monophosphate deaminase, EC 3.5.4.17, 3.5.4.6
   Adenosine Monophosphate + Water + Proton + 0.00283129 prot_A0A1L1SRX2 → Inosine-5'-Monophosphate + Ammonium  (cytoplasm)
   Genes: Ampd3
   Rhea 14777, 14778; KEGG R00181; MetaNetX MNXR95824

275. ATP diphosphohydrolase, EC 3.6.1.5
   Adenosine Triphosphate [extracellular] + 2 Water [extracellular] + 1.34624 prot_O55026 [cytoplasm] → Adenosine Monophosphate [extracellular] + 2 Proton [extracellular] + 2 Orthophosphate [extracellular]
   Genes: Entpd2
   Rhea 20988, 20989; KEGG R00085; MetaNetX MNXR96128

276. ATP diphosphohydrolase, EC 3.6.1.5
   Adenosine Triphosphate [extracellular] + 2 Water [extracellular] + 0.00221415 prot_D6RFA9 [cytoplasm] → Adenosine Monophosphate [extracellular] + 2 Proton [extracellular] + 2 Orthophosphate [extracellular]
   Genes: Entpd1
   Rhea 20988, 20989; KEGG R00085; MetaNetX MNXR96128

277. ATP diphosphohydrolase, EC 3.6.1.5
   Adenosine Triphosphate [extracellular] + 2 Water [extracellular] + 0.0190517 prot_Q8BFW6 [cytoplasm] → Adenosine Monophosphate [extracellular] + 2 Proton [extracellular] + 2 Orthophosphate [extracellular]
   Genes: Entpd3
   Rhea 20988, 20989; KEGG R00085; MetaNetX MNXR96128

278. ATP diphosphohydrolase, EC 3.6.1.5
   Adenosine Triphosphate [extracellular] + 2 Water [extracellular] + 0.0581221 prot_Q3U0P5 [cytoplasm] → Adenosine Monophosphate [extracellular] + 2 Proton [extracellular] + 2 Orthophosphate [extracellular]
   Genes: Entpd6
   Rhea 20988, 20989; KEGG R00085; MetaNetX MNXR96128

279. ATP diphosphohydrolase, EC 3.6.1.5
   Adenosine Triphosphate [extracellular] + 2 Water [extracellular] + 0.0549743 prot_Q9WUZ9 [cytoplasm] → Adenosine Monophosphate [extracellular] + 2 Proton [extracellular] + 2 Orthophosphate [extracellular]
   Genes: Entpd5
   Rhea 20988, 20989; KEGG R00085; MetaNetX MNXR96128

280. ATP diphosphohydrolase, EC 3.1.3.2, 3.6.1.15, 3.6.1.5, 3.6.1.53, 3.6.1.9
   Adenosine Diphosphate [extracellular] + Water [extracellular] + 1.16178 prot_O55026 [cytoplasm] → Adenosine Monophosphate [extracellular] + Proton [extracellular] + Orthophosphate [extracellular]
   Genes: Entpd2
   KEGG R00122; MetaNetX MNXR96129

281. ATP diphosphohydrolase, EC 3.1.3.2, 3.6.1.15, 3.6.1.5, 3.6.1.53, 3.6.1.9
   Adenosine Diphosphate [extracellular] + Water [extracellular] + 0.00221415 prot_D6RFA9 [cytoplasm] → Adenosine Monophosphate [extracellular] + Proton [extracellular] + Orthophosphate [extracellular]
   Genes: Entpd1
   KEGG R00122; MetaNetX MNXR96129

282. ATP diphosphohydrolase, EC 3.1.3.2, 3.6.1.15, 3.6.1.5, 3.6.1.53, 3.6.1.9
   Adenosine Diphosphate [extracellular] + Water [extracellular] + 0.0190517 prot_Q8BFW6 [cytoplasm] → Adenosine Monophosphate [extracellular] + Proton [extracellular] + Orthophosphate [extracellular]
   Genes: Entpd3
   KEGG R00122; MetaNetX MNXR96129

283. ATP diphosphohydrolase, EC 3.1.3.2, 3.6.1.15, 3.6.1.5, 3.6.1.53, 3.6.1.9
   Adenosine Diphosphate [extracellular] + Water [extracellular] + 0.0581221 prot_Q3U0P5 [cytoplasm] → Adenosine Monophosphate [extracellular] + Proton [extracellular] + Orthophosphate [extracellular]
   Genes: Entpd6
   KEGG R00122; MetaNetX MNXR96129

284. ATP diphosphohydrolase, EC 3.1.3.2, 3.6.1.15, 3.6.1.5, 3.6.1.53, 3.6.1.9
   Adenosine Diphosphate [extracellular] + Water [extracellular] + 0.0549743 prot_Q9WUZ9 [cytoplasm] → Adenosine Monophosphate [extracellular] + Proton [extracellular] + Orthophosphate [extracellular]
   Genes: Entpd5
   KEGG R00122; MetaNetX MNXR96129

285. ATP diphosphohydrolase, EC 3.1.3.2, 3.6.1.15, 3.6.1.5, 3.6.1.53, 3.6.1.9
   Adenosine Diphosphate [extracellular] + Water [extracellular] + 3.07419 prot_A0A0A6YY80 [cytoplasm] → Adenosine Monophosphate [extracellular] + Proton [extracellular] + Orthophosphate [extracellular]
   Genes: Entpd8
   KEGG R00122; MetaNetX MNXR96129

286. 3',5'-bisphosphate nucleotidase, EC 3.1.3.7, 3.1.3.97
   Water + Adenosine 3,5-Bismonophosphate + 0.441591 prot_A0A1B0GRV0 → Adenosine Monophosphate + Orthophosphate  (cytoplasm)
   Genes: Bpnt1
   Rhea 10040, 10041; KEGG R00188; MetaNetX MNXR96321

287. Cytidine kinase (ATP), mitochondrial, EC 2.7.1.213, 2.7.1.48
   Adenosine Triphosphate [mitochondrion] + Cytidine [mitochondrion] + 0.910841 prot_standard [cytoplasm] → Adenosine Diphosphate [mitochondrion] + Cytidine 5'-Monophosphate [mitochondrion] + Proton [mitochondrion]
   Rhea 24674, 24675; KEGG R00513; MetaNetX MNXR97041

288. Cytidylate kinase (CMP),mitochondrial, EC 2.7.4.14, 2.7.4.25
   Adenosine Triphosphate [mitochondrion] + Cytidine 5'-Monophosphate [mitochondrion] + 0.00666613 prot_Q3U5Q7 [cytoplasm] → Adenosine Diphosphate [mitochondrion] + Cytidine-5'-DIphosphate [mitochondrion]
   Genes: Cmpk2
   Rhea 11600, 11601; KEGG R00512; MetaNetX MNXR97047

289. Cytidylate kinase (CMP),mitochondrial (reversible), EC 2.7.4.14, 2.7.4.25
   Adenosine Diphosphate [mitochondrion] + Cytidine-5'-DIphosphate [mitochondrion] + 0.00666613 prot_Q3U5Q7 [cytoplasm] → Adenosine Triphosphate [mitochondrion] + Cytidine 5'-Monophosphate [mitochondrion]
   Genes: Cmpk2
   Rhea 11600, 11601; KEGG R00512; MetaNetX MNXR97047

290. ATP:CDP phosphotransferase, mitochondria, EC 2.7.4.6
   Adenosine Triphosphate [mitochondrion] + Cytidine-5'-DIphosphate [mitochondrion] + 0.00245364 prot_A0A494B9P5 [cytoplasm] → Adenosine Diphosphate [mitochondrion] + Cytidine-5'-Triphosphate [mitochondrion]
   Genes: Nme4
   Rhea 25237, 25238; KEGG R00570; MetaNetX MNXR101936

291. ATP:CDP phosphotransferase, mitochondria (reversible), EC 2.7.4.6
   Adenosine Diphosphate [mitochondrion] + Cytidine-5'-Triphosphate [mitochondrion] + 0.00245364 prot_A0A494B9P5 [cytoplasm] → Adenosine Triphosphate [mitochondrion] + Cytidine-5'-DIphosphate [mitochondrion]
   Genes: Nme4
   Rhea 25237, 25238; KEGG R00570; MetaNetX MNXR101936

292. ATP:CDP phosphotransferase, mitochondria, EC 2.7.4.6
   Adenosine Triphosphate [mitochondrion] + Cytidine-5'-DIphosphate [mitochondrion] + 29.4276 prot_A0A0G2JDJ4 [cytoplasm] → Adenosine Diphosphate [mitochondrion] + Cytidine-5'-Triphosphate [mitochondrion]
   Genes: Nme6
   Rhea 25237, 25238; KEGG R00570; MetaNetX MNXR101936

293. ATP:CDP phosphotransferase, mitochondria (reversible), EC 2.7.4.6
   Adenosine Diphosphate [mitochondrion] + Cytidine-5'-Triphosphate [mitochondrion] + 38.7634 prot_A0A0G2JDJ4 [cytoplasm] → Adenosine Triphosphate [mitochondrion] + Cytidine-5'-DIphosphate [mitochondrion]
   Genes: Nme6
   Rhea 25237, 25238; KEGG R00570; MetaNetX MNXR101936

294. Cytidine deaminase, nuclear, EC 3.5.4.5
   Cytidine [nucleus] + Water [nucleus] + Proton [nucleus] + 1.47367 prot_E0CXQ9 [cytoplasm] → Ammonium [nucleus] + Uridine [nucleus]
   Genes: Aicda
   Rhea 16069, 16070; KEGG R01878; MetaNetX MNXR97039

295. Deoxyadenosine deaminase, extracellular, EC 3.5.4.4
   2-Deoxyadenosine [extracellular] + Water [extracellular] + Proton [extracellular] + 0.061716 prot_P03958 [cytoplasm] → Deoxyinosine [extracellular] + Ammonium [extracellular]
   Genes: Ada
   Rhea 28190, 28191; KEGG R02556; MetaNetX MNXR97076

296. Deoxyguanosine kinase, EC 2.7.1.113, 2.7.1.145, 2.7.1.74
   Adenosine Triphosphate [mitochondrion] + Deoxyguanosine [mitochondrion] + 6.08177 prot_A0A0U1RPX3 [cytoplasm] → Adenosine Diphosphate [mitochondrion] + Dgmp [mitochondrion] + Proton [mitochondrion]
   Genes: Dguok
   Rhea 19201, 19202; KEGG R01967; MetaNetX MNXR97323

297. Deoxyguanylate kinase (dGMP:dATP) (mitochondrial)
   Deoxyadenosine Triphosphate [mitochondrion] + Dgmp [mitochondrion] + 0.910841 prot_standard [cytoplasm] → Deoxyadenosine Diphosphate [mitochondrion] + Deoxyguanosine-5'-Diphosphate [mitochondrion]
   MetaNetX MNXR97321

298. Deoxyguanylate kinase (dGMP:dATP) (mitochondrial) (reversible)
   Deoxyadenosine Diphosphate [mitochondrion] + Deoxyguanosine-5'-Diphosphate [mitochondrion] + 0.910841 prot_standard [cytoplasm] → Deoxyadenosine Triphosphate [mitochondrion] + Dgmp [mitochondrion]
   MetaNetX MNXR97321

299. Nucleoside-diphosphate kinase, mitochondria, EC 2.7.4.6
   Adenosine Triphosphate [mitochondrion] + Deoxyadenosine Diphosphate [mitochondrion] + 0.00245364 prot_A0A494B9P5 [cytoplasm] → Adenosine Diphosphate [mitochondrion] + Deoxyadenosine Triphosphate [mitochondrion]
   Genes: Nme4
   Rhea 27674, 27675; KEGG R01137; MetaNetX MNXR101940

300. Nucleoside-diphosphate kinase, mitochondria, EC 2.7.4.6
   Adenosine Triphosphate [mitochondrion] + Deoxyadenosine Diphosphate [mitochondrion] + 38.4085 prot_A0A0G2JDJ4 [cytoplasm] → Adenosine Diphosphate [mitochondrion] + Deoxyadenosine Triphosphate [mitochondrion]
   Genes: Nme6
   Rhea 27674, 27675; KEGG R01137; MetaNetX MNXR101940

301. Nucleoside-diphosphate kinase (ATP:dGDP), mitochondrial, EC 2.7.4.6
   Adenosine Triphosphate [mitochondrion] + Deoxyguanosine-5'-Diphosphate [mitochondrion] + 0.00245364 prot_A0A494B9P5 [cytoplasm] → Adenosine Diphosphate [mitochondrion] + Deoxyguanosine-5'-Triphosphate [mitochondrion]
   Genes: Nme4
   Rhea 27690, 27691; KEGG R01857; MetaNetX MNXR96118

302. Nucleoside-diphosphate kinase (ATP:dGDP), mitochondrial, EC 2.7.4.6
   Adenosine Triphosphate [mitochondrion] + Deoxyguanosine-5'-Diphosphate [mitochondrion] + 0.00181082 prot_A0A0G2JDJ4 [cytoplasm] → Adenosine Diphosphate [mitochondrion] + Deoxyguanosine-5'-Triphosphate [mitochondrion]
   Genes: Nme6
   Rhea 27690, 27691; KEGG R01857; MetaNetX MNXR96118

303. Guanosine 3',5'-cyclic phosphate 5'-nucleotidohydrolase, nucleus, EC 3.1.4.17, 3.1.4.35
   3,5-Cyclic Guanosine Monophosphate [nucleus] + Water [nucleus] + 2.80589 prot_A0A494B9U5 [cytoplasm] → Guanosine-5'-Monophosphate [nucleus] + Proton [nucleus]
   Genes: Pde9a
   Rhea 16957, 16958; KEGG R01234; MetaNetX MNXR100078

304. Nucleoside-diphosphatase (IDP), extracellular, EC 3.6.1.5, 3.6.1.6, 3.6.1.64
   Water [extracellular] + Inosine-5'-Diphosphate [extracellular] + 0.0532831 prot_Q8VCF1 [cytoplasm] → Proton [extracellular] + Inosine-5'-Monophosphate [extracellular] + Orthophosphate [extracellular]
   Genes: Cant1
   Rhea 35207, 35208; KEGG R00961; MetaNetX MNXR100807

305. Nucleoside-diphosphatase (IDP), extracellular, EC 3.6.1.5, 3.6.1.6, 3.6.1.64
   Water [extracellular] + Inosine-5'-Diphosphate [extracellular] + 0.00221415 prot_D6RFA9 [cytoplasm] → Proton [extracellular] + Inosine-5'-Monophosphate [extracellular] + Orthophosphate [extracellular]
   Genes: Entpd1
   Rhea 35207, 35208; KEGG R00961; MetaNetX MNXR100807

306. Nucleoside-diphosphatase (IDP), extracellular, EC 3.6.1.5, 3.6.1.6, 3.6.1.64
   Water [extracellular] + Inosine-5'-Diphosphate [extracellular] + 2.76002 prot_A0A0A6YY80 [cytoplasm] → Proton [extracellular] + Inosine-5'-Monophosphate [extracellular] + Orthophosphate [extracellular]
   Genes: Entpd8
   Rhea 35207, 35208; KEGG R00961; MetaNetX MNXR100807

307. Nucleoside-diphosphatase (IDP), extracellular, EC 3.6.1.5, 3.6.1.6, 3.6.1.64
   Water [extracellular] + Inosine-5'-Diphosphate [extracellular] + 0.0190517 prot_Q8BFW6 [cytoplasm] → Proton [extracellular] + Inosine-5'-Monophosphate [extracellular] + Orthophosphate [extracellular]
   Genes: Entpd3
   Rhea 35207, 35208; KEGG R00961; MetaNetX MNXR100807

308. Nucleoside-diphosphatase (UDP), endoplasmic reticulum, EC 3.1.3.2, 3.6.1.5, 3.6.1.6, 3.6.1.9
   Water [endoplasmic_reticulum] + 0.0532831 prot_Q8VCF1 [cytoplasm] + Uridine Diphosphate [endoplasmic_reticulum] → Proton [endoplasmic_reticulum] + Orthophosphate [endoplasmic_reticulum] + Uridine-5'-Monophosphate [endoplasmic_reticulum]
   Genes: Cant1
   KEGG R00155; MetaNetX MNXR101931

309. Nucleoside-diphosphatase (UDP), endoplasmic reticulum, EC 3.1.3.2, 3.6.1.5, 3.6.1.6, 3.6.1.9
   Water [endoplasmic_reticulum] + 0.0549743 prot_Q9WUZ9 [cytoplasm] + Uridine Diphosphate [endoplasmic_reticulum] → Proton [endoplasmic_reticulum] + Orthophosphate [endoplasmic_reticulum] + Uridine-5'-Monophosphate [endoplasmic_reticulum]
   Genes: Entpd5
   KEGG R00155; MetaNetX MNXR101931

310. Nucleoside-diphosphatase (UDP), endoplasmic reticulum, EC 3.1.3.2, 3.6.1.5, 3.6.1.6, 3.6.1.9
   Water [endoplasmic_reticulum] + 0.0841088 prot_Q80WR8 [cytoplasm] + Uridine Diphosphate [endoplasmic_reticulum] → Proton [endoplasmic_reticulum] + Orthophosphate [endoplasmic_reticulum] + Uridine-5'-Monophosphate [endoplasmic_reticulum]
   Genes: Entpd4
   KEGG R00155; MetaNetX MNXR101931

311. Nucleoside-diphosphatase (UDP), endoplasmic reticulum, EC 3.1.3.2, 3.6.1.5, 3.6.1.6, 3.6.1.9
   Water [endoplasmic_reticulum] + 0.0841088 prot_Q80WR8 [cytoplasm] + Uridine Diphosphate [endoplasmic_reticulum] → Proton [endoplasmic_reticulum] + Orthophosphate [endoplasmic_reticulum] + Uridine-5'-Monophosphate [endoplasmic_reticulum]
   Genes: Entpd4b
   KEGG R00155; MetaNetX MNXR101931

312. Nucleoside-diphosphatase (UDP), Golgi apparatus, EC 3.1.3.2, 3.6.1.5, 3.6.1.6, 3.6.1.9
   Water [Golgi] + 0.0841088 prot_Q80WR8 [cytoplasm] + Uridine Diphosphate [Golgi] → Proton [Golgi] + Orthophosphate [Golgi] + Uridine-5'-Monophosphate [Golgi]
   Genes: Entpd4
   KEGG R00155; MetaNetX MNXR101931

313. Nucleoside-diphosphatase (UDP), Golgi apparatus, EC 3.1.3.2, 3.6.1.5, 3.6.1.6, 3.6.1.9
   Water [Golgi] + 0.0841088 prot_Q80WR8 [cytoplasm] + Uridine Diphosphate [Golgi] → Proton [Golgi] + Orthophosphate [Golgi] + Uridine-5'-Monophosphate [Golgi]
   Genes: Entpd4b
   KEGG R00155; MetaNetX MNXR101931

314. Nucleoside-diphosphatase (UTP), extracellular, EC 3.1.3.2, 3.6.1.15, 3.6.1.39, 3.6.1.5
   Water [extracellular] + 0.0532831 prot_Q8VCF1 [cytoplasm] + Uridine-5'-TrIphosphate [extracellular] → Proton [extracellular] + Orthophosphate [extracellular] + Uridine Diphosphate [extracellular]
   Genes: Cant1
   KEGG R00159; MetaNetX MNXR101933

315. Nucleoside-diphosphatase (UDP), extracellular, EC 3.1.3.2, 3.6.1.5, 3.6.1.6, 3.6.1.9
   Water [extracellular] + 0.0532831 prot_Q8VCF1 [cytoplasm] + Uridine Diphosphate [extracellular] → Proton [extracellular] + Orthophosphate [extracellular] + Uridine-5'-Monophosphate [extracellular]
   Genes: Cant1
   KEGG R00155; MetaNetX MNXR101931

316. 5'-nucleotidase (UMP), extracellular, EC 3.1.3.5
   Water [extracellular] + 14.7833 prot_Q61503 [cytoplasm] + Uridine-5'-Monophosphate [extracellular] → Orthophosphate [extracellular] + Uridine [extracellular]
   Genes: Nt5e
   Rhea 29359, 29360; KEGG R00963; MetaNetX MNXR102032

317. Nucleoside-diphosphatase (UDP), extracellular, EC 3.1.3.2, 3.6.1.5, 3.6.1.6, 3.6.1.9
   Water [extracellular] + 0.00221415 prot_D6RFA9 [cytoplasm] + Uridine Diphosphate [extracellular] → Proton [extracellular] + Orthophosphate [extracellular] + Uridine-5'-Monophosphate [extracellular]
   Genes: Entpd1
   KEGG R00155; MetaNetX MNXR101931

318. Nucleoside-diphosphatase (UDP), extracellular, EC 3.1.3.2, 3.6.1.5, 3.6.1.6, 3.6.1.9
   Water [extracellular] + 2.92992 prot_A0A0A6YY80 [cytoplasm] + Uridine Diphosphate [extracellular] → Proton [extracellular] + Orthophosphate [extracellular] + Uridine-5'-Monophosphate [extracellular]
   Genes: Entpd8
   KEGG R00155; MetaNetX MNXR101931

319. Nucleoside-diphosphatase (UDP), extracellular, EC 3.1.3.2, 3.6.1.5, 3.6.1.6, 3.6.1.9
   Water [extracellular] + 0.0190517 prot_Q8BFW6 [cytoplasm] + Uridine Diphosphate [extracellular] → Proton [extracellular] + Orthophosphate [extracellular] + Uridine-5'-Monophosphate [extracellular]
   Genes: Entpd3
   KEGG R00155; MetaNetX MNXR101931

320. Nucleoside-diphosphatase (UTP), extracellular, EC 3.1.3.2, 3.6.1.15, 3.6.1.39, 3.6.1.5
   Water [extracellular] + 0.00221415 prot_D6RFA9 [cytoplasm] + Uridine-5'-TrIphosphate [extracellular] → Proton [extracellular] + Orthophosphate [extracellular] + Uridine Diphosphate [extracellular]
   Genes: Entpd1
   KEGG R00159; MetaNetX MNXR101933

321. Nucleoside-diphosphatase (UTP), extracellular, EC 3.1.3.2, 3.6.1.15, 3.6.1.39, 3.6.1.5
   Water [extracellular] + 3.35003 prot_A0A0A6YY80 [cytoplasm] + Uridine-5'-TrIphosphate [extracellular] → Proton [extracellular] + Orthophosphate [extracellular] + Uridine Diphosphate [extracellular]
   Genes: Entpd8
   KEGG R00159; MetaNetX MNXR101933

322. Nucleoside-diphosphatase (UTP), extracellular, EC 3.1.3.2, 3.6.1.15, 3.6.1.39, 3.6.1.5
   Water [extracellular] + 0.0190517 prot_Q8BFW6 [cytoplasm] + Uridine-5'-TrIphosphate [extracellular] → Proton [extracellular] + Orthophosphate [extracellular] + Uridine Diphosphate [extracellular]
   Genes: Entpd3
   KEGG R00159; MetaNetX MNXR101933

323. ATP:dTDP phosphotransferase, mitochondria, EC 2.7.4.6
   Adenosine Triphosphate [mitochondrion] + Deoxythymidine-5'-Diphosphate [mitochondrion] + 0.00245364 prot_A0A494B9P5 [cytoplasm] → Adenosine Diphosphate [mitochondrion] + Deoxythymidine-5'-Triphosphate [mitochondrion]
   Genes: Nme4
   Rhea 27682, 27683; KEGG R02093; MetaNetX MNXR101937

324. ATP:dCDP phosphotransferase, mitochondria, EC 2.7.4.6
   Adenosine Triphosphate [mitochondrion] + Deoxycytidine-5'-Diphosphate [mitochondrion] + 0.00245364 prot_A0A494B9P5 [cytoplasm] → Adenosine Diphosphate [mitochondrion] + Deoxycytidine-5'-Triphosphate [mitochondrion]
   Genes: Nme4
   Rhea 27678, 27679; KEGG R02326; MetaNetX MNXR101939

325. 5'-nucleotidase (CMP), extracellular, EC 3.1.3.5, 3.1.3.91
   Cytidine 5'-Monophosphate [extracellular] + Water [extracellular] + 14.7833 prot_Q61503 [cytoplasm] → Cytidine [extracellular] + Orthophosphate [extracellular]
   Genes: Nt5e
   Rhea 29367, 29368; KEGG R00511; MetaNetX MNXR102034

326. 5'-nucleotidase (CMP), extracellular, EC 3.1.3.5, 3.1.3.91
   Cytidine 5'-Monophosphate [extracellular] + Water [extracellular] + 12.8046 prot_Q9JM14 [cytoplasm] → Cytidine [extracellular] + Orthophosphate [extracellular]
   Genes: Nt5c
   Rhea 29367, 29368; KEGG R00511; MetaNetX MNXR102034

327. 5'-nucleotidase (AMP), EC 3.1.3.5
   Adenosine Monophosphate + Water + 0.22183 prot_A0A494BAN2 → Adenosine + Orthophosphate  (cytoplasm)
   Genes: Nt5c2
   Rhea 29375, 29376; KEGG R00183; MetaNetX MNXR102037

328. 5'-nucleotidase (AMP), EC 3.1.3.5
   Adenosine Monophosphate + Water + 2.17329 prot_A0A1W2P6J4 → Adenosine + Orthophosphate  (cytoplasm)
   Genes: Nt5c1b
   Rhea 29375, 29376; KEGG R00183; MetaNetX MNXR102037

329. 5'-nucleotidase (AMP), EC 3.1.3.5
   Adenosine Monophosphate + Water + 3.5619 prot_Q9JM14 → Adenosine + Orthophosphate  (cytoplasm)
   Genes: Nt5c
   Rhea 29375, 29376; KEGG R00183; MetaNetX MNXR102037

330. 5'-nucleotidase (AMP), EC 3.1.3.5
   Adenosine Monophosphate + Water + 9.4162 prot_A3KFX0 → Adenosine + Orthophosphate  (cytoplasm)
   Genes: Nt5c1a
   Rhea 29375, 29376; KEGG R00183; MetaNetX MNXR102037

331. 5'-nucleotidase (AMP), EC 3.1.3.5
   Adenosine Monophosphate + Water + 0.0233108 prot_A0A0N4SVS9 → Adenosine + Orthophosphate  (cytoplasm)
   Genes: Nt5c3
   Rhea 29375, 29376; KEGG R00183; MetaNetX MNXR102037

332. 5'-nucleotidase (AMP), extracellular, EC 3.1.3.5
   Adenosine Monophosphate [extracellular] + Water [extracellular] + 14.7833 prot_Q61503 [cytoplasm] → Adenosine [extracellular] + Orthophosphate [extracellular]
   Genes: Nt5e
   Rhea 29375, 29376; KEGG R00183; MetaNetX MNXR102037

333. 5'-nucleotidase (AMP), extracellular, EC 3.1.3.5
   Adenosine Monophosphate [extracellular] + Water [extracellular] + 3.5619 prot_Q9JM14 [cytoplasm] → Adenosine [extracellular] + Orthophosphate [extracellular]
   Genes: Nt5c
   Rhea 29375, 29376; KEGG R00183; MetaNetX MNXR102037

334. Nucleoside-triphosphatase (GTP), EC 3.6.1.15, 3.6.1.5, 3.6.5.1, 3.6.5.2, 3.6.5.3, 3.6.5.4, 3.6.5.5, 3.6.5.6
   Guanosine-5'-Triphosphate [extracellular] + Water [extracellular] + 0.0532831 prot_Q8VCF1 [cytoplasm] → Guanosine-5'-Diphosphate [extracellular] + Proton [extracellular] + Orthophosphate [extracellular]
   Genes: Cant1
   Rhea 19669, 19670; KEGG R00335; MetaNetX MNXR102043

335. Nucleoside-diphosphatase (GDP), extracellular, EC 3.6.1.42, 3.6.1.5, 3.6.1.6
   Guanosine-5'-Diphosphate [extracellular] + Water [extracellular] + 0.0532831 prot_Q8VCF1 [cytoplasm] → Guanosine-5'-Monophosphate [extracellular] + Proton [extracellular] + Orthophosphate [extracellular]
   Genes: Cant1
   Rhea 22156, 22157; KEGG R00328; MetaNetX MNXR101928

336. 5'-nucleotidase (GMP), extracellular, EC 3.1.3.5
   Guanosine-5'-Monophosphate [extracellular] + Water [extracellular] + 14.7833 prot_Q61503 [cytoplasm] → Guanosine [extracellular] + Orthophosphate [extracellular]
   Genes: Nt5e
   Rhea 27714, 27715; KEGG R01227; MetaNetX MNXR100381

337. 5'-nucleotidase (GMP), extracellular, EC 3.1.3.5
   Guanosine-5'-Monophosphate [extracellular] + Water [extracellular] + 101.264 prot_Q9JM14 [cytoplasm] → Guanosine [extracellular] + Orthophosphate [extracellular]
   Genes: Nt5c
   Rhea 27714, 27715; KEGG R01227; MetaNetX MNXR100381

338. Nucleoside-diphosphatase (GDP), extracellular, EC 3.6.1.42, 3.6.1.5, 3.6.1.6
   Guanosine-5'-Diphosphate [extracellular] + Water [extracellular] + 0.00221415 prot_D6RFA9 [cytoplasm] → Guanosine-5'-Monophosphate [extracellular] + Proton [extracellular] + Orthophosphate [extracellular]
   Genes: Entpd1
   Rhea 22156, 22157; KEGG R00328; MetaNetX MNXR101928

339. Nucleoside-diphosphatase (GDP), extracellular, EC 3.6.1.42, 3.6.1.5, 3.6.1.6
   Guanosine-5'-Diphosphate [extracellular] + Water [extracellular] + 3.25574 prot_A0A0A6YY80 [cytoplasm] → Guanosine-5'-Monophosphate [extracellular] + Proton [extracellular] + Orthophosphate [extracellular]
   Genes: Entpd8
   Rhea 22156, 22157; KEGG R00328; MetaNetX MNXR101928

340. Nucleoside-diphosphatase (GDP), extracellular, EC 3.6.1.42, 3.6.1.5, 3.6.1.6
   Guanosine-5'-Diphosphate [extracellular] + Water [extracellular] + 0.0190517 prot_Q8BFW6 [cytoplasm] → Guanosine-5'-Monophosphate [extracellular] + Proton [extracellular] + Orthophosphate [extracellular]
   Genes: Entpd3
   Rhea 22156, 22157; KEGG R00328; MetaNetX MNXR101928

341. Nucleoside-triphosphatase (GTP), EC 3.6.1.15, 3.6.1.5, 3.6.5.1, 3.6.5.2, 3.6.5.3, 3.6.5.4, 3.6.5.5, 3.6.5.6
   Guanosine-5'-Triphosphate [extracellular] + Water [extracellular] + 0.00221415 prot_D6RFA9 [cytoplasm] → Guanosine-5'-Diphosphate [extracellular] + Proton [extracellular] + Orthophosphate [extracellular]
   Genes: Entpd1
   Rhea 19669, 19670; KEGG R00335; MetaNetX MNXR102043

342. Nucleoside-triphosphatase (GTP), EC 3.6.1.15, 3.6.1.5, 3.6.5.1, 3.6.5.2, 3.6.5.3, 3.6.5.4, 3.6.5.5, 3.6.5.6
   Guanosine-5'-Triphosphate [extracellular] + Water [extracellular] + 4.18068 prot_A0A0A6YY80 [cytoplasm] → Guanosine-5'-Diphosphate [extracellular] + Proton [extracellular] + Orthophosphate [extracellular]
   Genes: Entpd8
   Rhea 19669, 19670; KEGG R00335; MetaNetX MNXR102043

343. Nucleoside-triphosphatase (GTP), EC 3.6.1.15, 3.6.1.5, 3.6.5.1, 3.6.5.2, 3.6.5.3, 3.6.5.4, 3.6.5.5, 3.6.5.6
   Guanosine-5'-Triphosphate [extracellular] + Water [extracellular] + 0.0190517 prot_Q8BFW6 [cytoplasm] → Guanosine-5'-Diphosphate [extracellular] + Proton [extracellular] + Orthophosphate [extracellular]
   Genes: Entpd3
   Rhea 19669, 19670; KEGG R00335; MetaNetX MNXR102043

344. 3',5'-cyclic-nucleotide phosphodiesterase,Golgi, EC 3.1.4.17, 3.1.4.53
   3,5-Cyclic Adenosine Monophosphate [Golgi] + Water [Golgi] + 0.0739319 prot_B2LYU5 [cytoplasm] → Adenosine Monophosphate [Golgi] + Proton [Golgi]
   Genes: Pde10a
   Rhea 25277, 25278; KEGG R00191; MetaNetX MNXR95886

345. 3',5'-cyclic-nucleotide phosphodiesterase, Golgi, EC 3.1.4.17, 3.1.4.35
   3,5-Cyclic Guanosine Monophosphate [Golgi] + Water [Golgi] + 0.0739319 prot_B2LYU5 [cytoplasm] → Guanosine-5'-Monophosphate [Golgi] + Proton [Golgi]
   Genes: Pde10a
   Rhea 16957, 16958; KEGG R01234; MetaNetX MNXR100078

346. Sulfate adenylyltransferase, EC 2.7.7.4
   Adenosine Triphosphate + Proton + 10.4643 prot_A0A494B923 + Sulfate → 5-Adenylyl Sulfate + Diphosphate  (cytoplasm)
   Genes: Papss2
   Rhea 18133, 18134; KEGG R00529; MetaNetX MNXR104240

347. Adenylyl-sulfate kinase, EC 2.7.1.25
   5-Adenylyl Sulfate + Adenosine Triphosphate + 2.07562 prot_A0A494B923 → Adenosine Diphosphate + Proton + 3'-Phosphoadenylyl Sulfate  (cytoplasm)
   Genes: Papss2
   Rhea 24152, 24153; KEGG R00509; MetaNetX MNXR95159

348. 3'-Phospho-5'-adenylyl sulfate 3'-phosphohydrolase, EC 3.1.3.7
   Water + 3'-Phosphoadenylyl Sulfate + 0.441591 prot_A0A1B0GRV0 → 5-Adenylyl Sulfate + Orthophosphate  (cytoplasm)
   Genes: Bpnt1
   KEGG R00508; MetaNetX MNXR96322

349. Adenylyl-sulfate kinase, EC 2.7.1.25
   5-Adenylyl Sulfate + Adenosine Triphosphate + 0.142188 prot_A0A0G2JFK8 → Adenosine Diphosphate + Proton + 3'-Phosphoadenylyl Sulfate  (cytoplasm)
   Genes: Papss1
   Rhea 24152, 24153; KEGG R00509; MetaNetX MNXR95159

350. Sulfate adenylyltransferase, EC 2.7.7.4
   Adenosine Triphosphate + Proton + 12.2655 prot_A0A0G2JFK8 + Sulfate → 5-Adenylyl Sulfate + Diphosphate  (cytoplasm)
   Genes: Papss1
   Rhea 18133, 18134; KEGG R00529; MetaNetX MNXR104240

351. Thymidine kinase (ATP:thymidine), EC 2.7.1.145, 2.7.1.21
   Adenosine Triphosphate + 0.0424108 prot_A0A1D5RLH9 + Thymidine → Adenosine Diphosphate + Deoxythymidine-5'-Phosphate + Proton  (cytoplasm)
   Genes: Tk2
   Rhea 19129, 19130; KEGG R01567; MetaNetX MNXR104885

352. Thymidine kinase (ATP:thymidine), EC 2.7.1.145, 2.7.1.21
   Adenosine Triphosphate + 0.0277857 prot_A0A1S6GWJ3 + Thymidine → Adenosine Diphosphate + Deoxythymidine-5'-Phosphate + Proton  (cytoplasm)
   Genes: Tk1
   Rhea 19129, 19130; KEGG R01567; MetaNetX MNXR104885

353. Adentylate kinase  GTP, EC 2.7.4.10, 2.7.4.4
   Adenosine Monophosphate [mitochondrion] + Guanosine-5'-Triphosphate [mitochondrion] + 0.106191 prot_F6RP11 [cytoplasm] → Adenosine Diphosphate [mitochondrion] + Guanosine-5'-Diphosphate [mitochondrion]
   Genes: Ak3
   Rhea 29863, 29864; MetaNetX MNXR95452

354. Adentylate kinase  GTP (reversible), EC 2.7.4.10, 2.7.4.4
   Adenosine Diphosphate [mitochondrion] + Guanosine-5'-Diphosphate [mitochondrion] + 0.0988376 prot_F6RP11 [cytoplasm] → Adenosine Monophosphate [mitochondrion] + Guanosine-5'-Triphosphate [mitochondrion]
   Genes: Ak3
   Rhea 29863, 29864; MetaNetX MNXR95452

355. Nucleoside-diphosphate kinase (ATP:GDP), mitochondrial (reversible), EC 2.7.4.6
   Adenosine Diphosphate [mitochondrion] + Guanosine-5'-Triphosphate [mitochondrion] + 0.00245364 prot_A0A494B9P5 [cytoplasm] → Adenosine Triphosphate [mitochondrion] + Guanosine-5'-Diphosphate [mitochondrion]
   Genes: Nme4
   Rhea 27686, 27687; KEGG R00330; MetaNetX MNXR96119

356. Nucleoside-diphosphate kinase (ATP:GDP), mitochondrial, EC 2.7.4.6
   Adenosine Triphosphate [mitochondrion] + Guanosine-5'-Diphosphate [mitochondrion] + 0.00245364 prot_A0A494B9P5 [cytoplasm] → Adenosine Diphosphate [mitochondrion] + Guanosine-5'-Triphosphate [mitochondrion]
   Genes: Nme4
   Rhea 27686, 27687; KEGG R00330; MetaNetX MNXR96119

357. Nucleoside-diphosphate kinase (ATP:GDP), mitochondrial (reversible), EC 2.7.4.6
   Adenosine Diphosphate [mitochondrion] + Guanosine-5'-Triphosphate [mitochondrion] + 43.0508 prot_A0A0G2JDJ4 [cytoplasm] → Adenosine Triphosphate [mitochondrion] + Guanosine-5'-Diphosphate [mitochondrion]
   Genes: Nme6
   Rhea 27686, 27687; KEGG R00330; MetaNetX MNXR96119

358. Nucleoside-diphosphate kinase (ATP:GDP), mitochondrial, EC 2.7.4.6
   Adenosine Triphosphate [mitochondrion] + Guanosine-5'-Diphosphate [mitochondrion] + 33.7706 prot_A0A0G2JDJ4 [cytoplasm] → Adenosine Diphosphate [mitochondrion] + Guanosine-5'-Triphosphate [mitochondrion]
   Genes: Nme6
   Rhea 27686, 27687; KEGG R00330; MetaNetX MNXR96119

359. Cytidylate kinase (CMP,dGTP),nuclear
   Cytidine 5'-Monophosphate [nucleus] + Deoxyguanosine-5'-Triphosphate [nucleus] + 0.0262334 prot_D6RIL5 [cytoplasm] → Cytidine-5'-DIphosphate [nucleus] + Deoxyguanosine-5'-Diphosphate [nucleus]
   Genes: Cmpk1
   MetaNetX MNXR97048

360. Cytidylate kinase (CMP,dGTP),nuclear (reversible)
   Cytidine-5'-DIphosphate [nucleus] + Deoxyguanosine-5'-Diphosphate [nucleus] + 0.0250332 prot_D6RIL5 [cytoplasm] → Cytidine 5'-Monophosphate [nucleus] + Deoxyguanosine-5'-Triphosphate [nucleus]
   Genes: Cmpk1
   MetaNetX MNXR97048

361. Cytidylate kinase (CMP),nuclear, EC 2.7.4.14, 2.7.4.25
   Adenosine Triphosphate [nucleus] + Cytidine 5'-Monophosphate [nucleus] + 0.0262334 prot_D6RIL5 [cytoplasm] → Adenosine Diphosphate [nucleus] + Cytidine-5'-DIphosphate [nucleus]
   Genes: Cmpk1
   Rhea 11600, 11601; KEGG R00512; MetaNetX MNXR97047

362. Cytidylate kinase (CMP),nuclear (reversible), EC 2.7.4.14, 2.7.4.25
   Adenosine Diphosphate [nucleus] + Cytidine-5'-DIphosphate [nucleus] + 0.0250332 prot_D6RIL5 [cytoplasm] → Adenosine Triphosphate [nucleus] + Cytidine 5'-Monophosphate [nucleus]
   Genes: Cmpk1
   Rhea 11600, 11601; KEGG R00512; MetaNetX MNXR97047

363. Cytidylate kinase (CMP),nuclear
   Cytidine 5'-Monophosphate [nucleus] + Guanosine-5'-Triphosphate [nucleus] + 0.0262334 prot_D6RIL5 [cytoplasm] → Cytidine-5'-DIphosphate [nucleus] + Guanosine-5'-Diphosphate [nucleus]
   Genes: Cmpk1
   MetaNetX MNXR97056

364. Cytidylate kinase (dCMP,CTP),nuclear (reversible)
   Cytidine-5'-DIphosphate [nucleus] + Deoxycytidine-5'-Diphosphate [nucleus] + 0.0250332 prot_D6RIL5 [cytoplasm] → Cytidine-5'-Triphosphate [nucleus] + Deoxycytidylic Acid [nucleus]
   Genes: Cmpk1
   MetaNetX MNXR97054

365. Cytidylate kinase (dCMP,CTP),nuclear
   Cytidine-5'-Triphosphate [nucleus] + Deoxycytidylic Acid [nucleus] + 0.0297953 prot_D6RIL5 [cytoplasm] → Cytidine-5'-DIphosphate [nucleus] + Deoxycytidine-5'-Diphosphate [nucleus]
   Genes: Cmpk1
   MetaNetX MNXR97054

366. Cytidylate kinase (CMP),nuclear (reversible)
   Cytidine-5'-DIphosphate [nucleus] + Guanosine-5'-Diphosphate [nucleus] + 0.0250332 prot_D6RIL5 [cytoplasm] → Cytidine 5'-Monophosphate [nucleus] + Guanosine-5'-Triphosphate [nucleus]
   Genes: Cmpk1
   MetaNetX MNXR97056

367. Cytidylate kinase (CMP,CTP),nuclear
   Cytidine 5'-Monophosphate [nucleus] + Cytidine-5'-Triphosphate [nucleus] + 0.0262334 prot_D6RIL5 [cytoplasm] → 2 Cytidine-5'-DIphosphate [nucleus]
   Genes: Cmpk1
   MetaNetX MNXR96876

368. Cytidylate kinase (CMP,CTP),nuclear (reversible)
   2 Cytidine-5'-DIphosphate [nucleus] + 0.0250332 prot_D6RIL5 [cytoplasm] → Cytidine 5'-Monophosphate [nucleus] + Cytidine-5'-Triphosphate [nucleus]
   Genes: Cmpk1
   MetaNetX MNXR96876

369. Cytidylate kinase (CMP,UTP),nuclear
   Cytidine 5'-Monophosphate [nucleus] + 0.0262334 prot_D6RIL5 [cytoplasm] + Uridine-5'-TrIphosphate [nucleus] → Cytidine-5'-DIphosphate [nucleus] + Uridine Diphosphate [nucleus]
   Genes: Cmpk1
   MetaNetX MNXR97058

370. Cytidylate kinase (CMP,UTP),nuclear (reversible)
   Cytidine-5'-DIphosphate [nucleus] + 0.0250332 prot_D6RIL5 [cytoplasm] + Uridine Diphosphate [nucleus] → Cytidine 5'-Monophosphate [nucleus] + Uridine-5'-TrIphosphate [nucleus]
   Genes: Cmpk1
   MetaNetX MNXR97058

371. Cytidylate kinase (CMP,dATP),nuclear
   Cytidine 5'-Monophosphate [nucleus] + Deoxyadenosine Triphosphate [nucleus] + 0.0262334 prot_D6RIL5 [cytoplasm] → Cytidine-5'-DIphosphate [nucleus] + Deoxyadenosine Diphosphate [nucleus]
   Genes: Cmpk1
   MetaNetX MNXR97059

372. Cytidylate kinase (CMP,dATP),nuclear (reversible)
   Cytidine-5'-DIphosphate [nucleus] + Deoxyadenosine Diphosphate [nucleus] + 0.0250332 prot_D6RIL5 [cytoplasm] → Cytidine 5'-Monophosphate [nucleus] + Deoxyadenosine Triphosphate [nucleus]
   Genes: Cmpk1
   MetaNetX MNXR97059

373. Cytidylate kinase (CMP,dCTP),nuclear
   Cytidine 5'-Monophosphate [nucleus] + Deoxycytidine-5'-Triphosphate [nucleus] + 0.0262334 prot_D6RIL5 [cytoplasm] → Cytidine-5'-DIphosphate [nucleus] + Deoxycytidine-5'-Diphosphate [nucleus]
   Genes: Cmpk1
   MetaNetX MNXR97060

374. Cytidylate kinase (CMP,dCTP),nuclear (reversible)
   Cytidine-5'-DIphosphate [nucleus] + Deoxycytidine-5'-Diphosphate [nucleus] + 0.0250332 prot_D6RIL5 [cytoplasm] → Cytidine 5'-Monophosphate [nucleus] + Deoxycytidine-5'-Triphosphate [nucleus]
   Genes: Cmpk1
   MetaNetX MNXR97060

375. Cytidylate kinase (dCMP,dCTP),nuclear
   Deoxycytidylic Acid [nucleus] + Deoxycytidine-5'-Triphosphate [nucleus] + 0.031905 prot_D6RIL5 [cytoplasm] → 2 Deoxycytidine-5'-Diphosphate [nucleus]
   Genes: Cmpk1
   MetaNetX MNXR97050

376. Cytidylate kinase (dCMP,dGTP),nuclear (reversible)
   Deoxycytidine-5'-Diphosphate [nucleus] + Deoxyguanosine-5'-Diphosphate [nucleus] + 0.196495 prot_D6RIL5 [cytoplasm] → Deoxycytidylic Acid [nucleus] + Deoxyguanosine-5'-Triphosphate [nucleus]
   Genes: Cmpk1
   MetaNetX MNXR97049

377. Cytidylate kinase (dCMP,dGTP),nuclear
   Deoxycytidylic Acid [nucleus] + Deoxyguanosine-5'-Triphosphate [nucleus] + 0.031905 prot_D6RIL5 [cytoplasm] → Deoxycytidine-5'-Diphosphate [nucleus] + Deoxyguanosine-5'-Diphosphate [nucleus]
   Genes: Cmpk1
   MetaNetX MNXR97049

378. Cytidylate kinase (dCMP,dCTP),nuclear (reversible)
   2 Deoxycytidine-5'-Diphosphate [nucleus] + 0.196495 prot_D6RIL5 [cytoplasm] → Deoxycytidylic Acid [nucleus] + Deoxycytidine-5'-Triphosphate [nucleus]
   Genes: Cmpk1
   MetaNetX MNXR97050

379. Cytidylate kinase (dCMP,dATP),nuclear
   Deoxyadenosine Triphosphate [nucleus] + Deoxycytidylic Acid [nucleus] + 0.031905 prot_D6RIL5 [cytoplasm] → Deoxyadenosine Diphosphate [nucleus] + Deoxycytidine-5'-Diphosphate [nucleus]
   Genes: Cmpk1
   MetaNetX MNXR97051

380. Cytidylate kinase (dCMP,dATP),nuclear (reversible)
   Deoxyadenosine Diphosphate [nucleus] + Deoxycytidine-5'-Diphosphate [nucleus] + 0.049747 prot_D6RIL5 [cytoplasm] → Deoxyadenosine Triphosphate [nucleus] + Deoxycytidylic Acid [nucleus]
   Genes: Cmpk1
   MetaNetX MNXR97051

381. Nucleoside-diphosphate kinase (ATP:dADP), nuclear (reversible), EC 2.7.4.6
   Adenosine Diphosphate [nucleus] + Deoxyadenosine Triphosphate [nucleus] + 0.00217906 prot_B0LAA8 [cytoplasm] + 0.00187743 prot_Q5NC80 [cytoplasm] → Adenosine Triphosphate [nucleus] + Deoxyadenosine Diphosphate [nucleus]
   Genes: Nme2 and Nme1
   Rhea 27674, 27675; KEGG R01137; MetaNetX MNXR101940